Cardiolipin Biosynthesis CL(18:1(9Z)/20:2(11Z,14Z)/20:4(5Z,8Z,11Z,14Z)/18:0) (SMP0653886)

Organism: Rattus norvegicus
Category: Metabolite Pathway / Metabolic
Propagated by homology from SMP0215270

Description:
Cardiolipin (CL) is an important component of the inner mitochondrial membrane where it constitutes about 20% of the total lipid composition. It is essential for the optimal function of numerous enzymes that are involved in mitochondrial energy metabolism (Wikipedia). Cardiolipin biosynthesis occurs mainly in the mitochondria, but there also exists an alternative synthesis route for CDP-diacylglycerol that takes place in the endoplasmic reticulum. This second route may supplement this pathway. All membrane-localized enzymes are coloured dark green in the image. First, dihydroxyacetone phosphate (or glycerone phosphate) from glycolysis is used by the cytosolic enzyme glycerol-3-phosphate dehydrogenase [NAD(+)] to synthesize sn-glycerol 3-phosphate. Second, the mitochondrial outer membrane enzyme glycerol-3-phosphate acyltransferase esterifies an acyl-group to the sn-1 position of sn-glycerol 3-phosphate to form 1-acyl-sn-glycerol 3-phosphate (lysophosphatidic acid or LPA). Third, the enzyme 1-acyl-sn-glycerol-3-phosphate acyltransferase converts LPA into phosphatidic acid (PA or 1,2-diacyl-sn-glycerol 3-phosphate) by esterifying an acyl-group to the sn-2 position of the glycerol backbone. PA is then transferred to the inner mitochondrial membrane to continue cardiolipin synthesis. Fourth, magnesium-dependent phosphatidate cytidylyltransferase catalyzes the conversion of PA into CDP-diacylglycerol. Fifth, CDP-diacylglycerol--glycerol-3-phosphate 3-phosphatidyltransferase synthesizes phosphatidylglycerophosphate (PGP). Sixth, phosphatidylglycerophosphatase and protein-tyrosine phosphatase dephosphorylates PGP to form phosphatidylglycerol (PG). Last, cardiolipin synthase catalyzes the synthesis of cardiolipin by transferring a phosphatidyl group from a second CDP-diacylglycerol to PG. It requires a divalent metal cation cofactor.

References:
PMID 15057822, PMID 22673903, PMID 15489334, PMID 15632090